Miscellaneous in Enterococcus faecalis ATCC 6055
Subsystem of AGORA2 Enterococcus faecalis ATCC 6055, a genome-scale metabolic model of Enterococcus faecalis ATCC 6055, version 2.01. It holds 14 reactions and 21 genes.

1. Amide hydrolase
   Amide + H2O <-> R total + Ammonium  (cytosol)
   Genes: (WOU_RS15355 or WOU_RS18945) or WP_002367364.1

2. cyclic 2,3-diphosphoglycerate synthase
   2,3-bisphosphonato-D-glycerate(5-) + ATP + H+ <-> ADP + Cyclic 2,3-bisphospho-D-glycerate + phosphate  (cytosol)
   Genes: WP_002367570.1 or WOU_RS04360

3. D-Glyceraldehyde 3-phosphate phosphatase
   L-arginine + Glyceraldehyde 3-phosphate <-> H+ + L-N2-(2-Carboxyethyl)arginine + phosphate  (cytosol)
   Genes: WP_002357969.1 or WOU_RS15480 or WOU_RS09930 or WP_002356562.1

4. Carboxylic Acid Dissociation, EC 4.2.1.1
   CO2 + H2O <-> H+ + Bicarbonate  (cytosol)
   Genes: WP_002414038.1

5. Histone Acetyltransferase, EC 2.3.1.48
   Histone-N6-Acetyl-L-Lysine + CoA <-> Histone-L-Lysine + Acetyl-CoA  (cytosol)
   Genes: WP_010707202.1

6. S-Adenosyl-L-Methionine:tRNA Guanine N7-Methyltransferase;, EC 2.1.1.33
   tRNA-Containing-N7-Methylguanine + S-Adenosyl-L-homocysteine + H+ <-> tRNA-Guanine + S-Adenosyl-L-methionine  (cytosol)
   Genes: WP_010828543.1 or WP_010829054.1

7. alcohol:NAD+ oxidoreductase
   2-Hydroxymethylnaphthalene + NAD+ <-> 2-Naphthaldehyde + H+ + NADH  (cytosol)
   Genes: WP_010706999.1 or WOU_RS08060 or WOU_RS11910 or WP_010707222.1 or WOU_RS12810

8. alcohol:NAD+ oxidoreductase
   1-Hydroxymethylnaphthalene + NAD+ <-> 1-Naphthaldehyde + H+ + NADH  (cytosol)
   Genes: WP_010707222.1 or WOU_RS12810 or WOU_RS08060 or WOU_RS11910 or WP_010706999.1

9. primary_alcohol:NAD+ oxidoreductase
   Primary alcohol + NAD+ <-> Aldehyde + H+ + NADH  (cytosol)
   Genes: WP_010706999.1 or WOU_RS11910 or WOU_RS08060 or WOU_RS12810 or WP_010707222.1

10. [Acetyl-CoA carboxylase] phosphate phosphohydrolase
   [Acetyl-CoA carboxylase] phosphate + H2O <-> [Acetyl-CoA carboxylase] + H+ + phosphate  (cytosol)
   Genes: WP_002386277.1

11. Peroxidase (Multiple Substrates), EC 1.11.1.21, 1.11.1.6, 1.11.1.7
   Hydrogen peroxide + methanol -> formaldehyde + 2 H2O  (cytosol)
   Genes: WOU_RS11730

12. Secondary_alcohol:NAD+ oxidoreductase
   Secondary alcohol + NAD+ <-> H+ + Ketone + NADH  (cytosol)
   Genes: WOU_RS12810 or WP_010707222.1 or WOU_RS08060 or WOU_RS11910 or WP_010706999.1

13. CTP:D-Tagatose 6-Phosphate 1-Phosphotransferase
   D-tagatofuranose 6-phosphate(2-) + CTP <-> D-tagatofuranose 1,6-bisphosphate(4-) + CDP + H+  (cytosol)
   Genes: WOU_RS07290

14. ITP:D-Tagatose 6-Phosphate 1-Phosphotransferase
   D-tagatofuranose 6-phosphate(2-) + ITP(3-) <-> D-tagatofuranose 1,6-bisphosphate(4-) + H+ + IDP(3-)  (cytosol)
   Genes: WOU_RS07290